One subsystem of AGORA2 Eubacterium sp SB2, a genome-scale metabolic model of Eubacterium sp SB2, version 2.01: 8 reactions and 14 genes.

reaction | equation | compartment | EC | gene rule | PMID
N-acetylglutamate synthase | Acetyl-CoA + L-glutamate → N-acetyl-L-glutamate(2-) + Coenzyme A + proton | cytosol | 2.3.1.1 | BN1938_RS07135 or (BN1938_RS19245 or BN1938_RS16000 or BN1938_RS10125 or BN1938_RS05795 or BN1938_RS01920 or BN1938_RS05785) | -
Acetylornithine deacetylase, reversible | N(2)-acetyl-L-ornithine + Water ⇌ Acetate + Ornithine | cytosol | 3.5.1.14, 3.5.1.16 | BN1938_RS10390 or BN1938_RS13845 | -
ornithine carbamoyltransferase | Carbamoyl phosphate + Ornithine ⇌ L-citrulline + proton + hydrogenphosphate | cytosol | 2.1.3.3 | BN1938_RS23210 | -
Ornithine Decarboxylase | proton + Ornithine → Carbon dioxide + Putrescine | cytosol | 4.1.1.17 | BN1938_RS03360 | -
Spermidine Synthase | S-Adenosylmethioninamine + Putrescine → 5-Methylthioadenosine + proton + Spermidine | cytosol | 2.5.1.16 | BN1938_RS22760 | -
N-acetyl-g-glutamyl-phosphate reductase | 2-acetamido-5-oxopentanoate + Nicotinamide adenine dinucleotide phosphate + hydrogenphosphate ⇌ N-acetyl-L-gamma-glutamyl phosphate(3-) + proton + Nicotinamide adenine dinucleotide phosphate - reduced | cytosol | 1.2.1.38 | BN1938_RS07125 | -
Arginase | L-arginine + Water → Ornithine + Urea | cytosol | 3.5.3.1 | BN1938_RS07190 | -
L-Glutamate 5-Semialdehyde Dehydratase (Spontaneous) | L-Glutamate 5-semialdehyde → 1-Pyrroline-5-carboxylate + Water + proton | cytosol | - | - | -

Subsystem: Urea cycle